A KEGG organism pathway
Organism: Brachyspira hyodysenteriae WA1 (Prokaryotes > Bacteria > Spirochaetota > Brachyspira)
Genes are placed on KEGG's reference pathway by orthology. The organism may not use every step.
Only part of this genome's gene assignments is listed here.

[Genes]
* mraY (BHWA1_01638): phospho-N-acetylmuramoyl-pentapeptide-transferase [K01000; EC 2.7.8.13]
* alr (BHWA1_01728): alanine racemase [K01775; EC 5.1.1.1]
* ddl (BHWA1_01871): D-alanine--D-alanine ligase [K01921; EC 6.3.2.4]
* murfF (BHWA1_00736): UDP-N-acetylmuramoylalanyl-D-glutamyl-2,6-diaminopimelate--D-alanyl-D-alanyl ligase [K01929; EC 6.3.2.10]
* murG (BHWA1_00309): N-acetylglucosaminyl transferase [K02563; EC 2.4.1.227]

Name of this pathway: Vancomycin resistance - Brachyspira hyodysenteriae WA1
KEGG pathway bhy01502
Class: Human Diseases > Drug resistance: antimicrobial
